SRR9220065.asm1 (Gibbons-Lab/2021_microbiome_course_data): Oxidative Phosphorylation
Organism: an organism or community that the file does not name
60 reactions and 119 genes.
The model file names no subsystems; reactions are grouped by the subsystem or pathway that their identifiers have in BiGG, VMH, KEGG or MetaCyc, so a group may be only a fragment of its pathway.

1. ATP synthase (four protons for one ATP) (periplasm), EC 3.6.3.14
   ADP [cytosol] + 4 H+ [periplasm] + Phosphate [cytosol] <=> ATP [cytosol] + H2O [cytosol] + 3 H+ [cytosol]
   Genes: (k141_499_179 and k141_499_180 and k141_499_181 and k141_499_182 and k141_499_183 and k141_499_184 and k141_499_185 and k141_499_186) or (k141_499_179 and k141_499_180 and k141_499_181 and k141_499_182 and k141_499_183 and k141_499_184 and k141_499_185 and k141_499_186 and k141_499_187)

2. Calcium transport via ABC system, EC 3.6.3.8
   ATP [cytosol] + Calcium [extracellular space] + H2O [cytosol] => ADP [cytosol] + Calcium [cytosol] + H+ [cytosol] + Phosphate [cytosol]
   Genes: k141_797_42

3. CYO1b
   2 Ferrocytochrome c C42H53FeN8O6S2 + 0.5 O2 => 2 Ferricytochrome c C42H52FeN8O6S2 + H2O  (cytosol)
   Genes: k141_361_66 and k141_361_67

4. Cytochrome oxidase bd (ubiquinol-8: 2 protons)
   2 H+ [cytosol] + 0.5 O2 [cytosol] + Ubiquinol-8 [cytosol] => H2O [cytosol] + 2 H+ [extracellular space] + Ubiquinone-8 [cytosol]
   Genes: k141_760_30 or (k141_692_293 and k141_760_30) or (k141_361_65 and k141_361_66 and k141_361_67 and k141_361_68 and k141_361_69 and k141_692_203 and k141_760_30) or (k141_361_65 and k141_361_66 and k141_361_67 and k141_361_68 and k141_361_69 and k141_760_29 and k141_760_30)

5. Cytochrome oxidase bd (ubiquinol-8: 2 protons) (periplasm)
   2 H+ [cytosol] + 0.5 O2 [cytosol] + Ubiquinol-8 [cytosol] => H2O [cytosol] + 2 H+ [periplasm] + Ubiquinone-8 [cytosol]
   Genes: (k141_692_202 and k141_692_203) or (k141_760_29 and k141_760_30) or (k141_760_29 and k141_760_30 and k141_760_31)

6. Cytochrome oxidase bo3 (ubiquinol-8: 4 protons) (periplasm)
   4 H+ [cytosol] + 0.5 O2 [cytosol] + Ubiquinol-8 [cytosol] => H2O [cytosol] + 4 H+ [periplasm] + Ubiquinone-8 [cytosol]
   Genes: k141_361_65 and k141_361_66 and k141_361_67 and k141_361_68

7. Cytochrome c oxidase aa3  2 protons1 electron    periplasm
   2 Ferrocytochrome c C42H53FeN8O6S2 [cytosol] + 2 H+ [cytosol] + 0.5 O2 [cytosol] => 2 Ferricytochrome c C42H52FeN8O6S2 [cytosol] + H2O [cytosol] + 2 H+ [periplasm]
   Genes: k141_361_66 and k141_361_67

8. Formate dehydrogenase (quinone-8) (periplasm)
   Formate [periplasm] + 2 H+ [cytosol] + Ubiquinone-8 [cytosol] => CO2 [periplasm] + H+ [periplasm] + Ubiquinol-8 [cytosol]
   Genes: (k141_651_41 and k141_651_42) or (k141_230_18 and k141_230_19 and k141_230_20) or (k141_230_20 and k141_651_41 and k141_651_42) or (k141_651_41 and k141_651_42 and k141_651_43)

9. Formate dehydrogenase (quinone-8) (periplasm), EC 1.2.2.1
   Formate [periplasm] + 2 H+ [cytosol] + Ubiquinone-8 [cytosol] => CO2 [cytosol] + H+ [periplasm] + Ubiquinol-8 [cytosol]
   Genes: (k141_230_18 and k141_230_19 and k141_230_20) or (k141_651_41 and k141_651_42 and k141_651_43)

10. Glycerol-3-phosphate dehydrogenase (ubiquinone-8)
   Glycerol 3-phosphate + Ubiquinone-8 => Dihydroxyacetone phosphate + Ubiquinol-8  (cytosol)
   Genes: k141_287_96 or (k141_733_556 and k141_733_557) or (k141_733_555 and k141_733_556 and k141_733_557)

11. Glucose dehydrogenase (ubiquinone-8 as acceptor) (periplasm)
   D-Glucose [periplasm] + H2O [periplasm] + Ubiquinone-8 [cytosol] => D-Gluconate [periplasm] + H+ [periplasm] + Ubiquinol-8 [cytosol]
   Genes: k141_338_69 or k141_692_384

12. Hydrogenase (ubiquinone-8: 2 protons) (periplasm)
   Hydrogen [cytosol] + 2 H+ [cytosol] + Ubiquinone-8 [cytosol] => 2 H+ [periplasm] + Ubiquinol-8 [cytosol]
   Genes: (k141_667_116 and k141_667_119) or (k141_692_208 and k141_692_209) or (k141_692_207 and k141_692_208 and k141_692_209) or (k141_667_116 and k141_667_117 and k141_667_118 and k141_667_119) or (k141_320_102 and k141_643_102 and k141_643_103 and k141_643_104 and k141_643_106 and k141_643_107) or (k141_643_102 and k141_643_103 and k141_643_104 and k141_643_105 and k141_643_106 and k141_643_107)

13. D-lactate dehydrogenase
   D-Lactate + Ubiquinone-8 => Pyruvate + Ubiquinol-8  (cytosol)
   Genes: k141_733_450 or (k141_667_141 and k141_667_142 and k141_667_143)

14. Pyruvate oxidase
   H2O + Pyruvate + Ubiquinone-8 => Acetate + CO2 + Ubiquinol-8  (cytosol)
   Genes: k141_692_309

15. L-Lactate dehydrogenase (ubiquinone), EC 1.1.2.3
   L-Lactate + Ubiquinone-8 => Pyruvate + Ubiquinol-8  (cytosol)
   Genes: k141_499_52 or (k141_361_183 and k141_361_184 and k141_361_185)

16. NADH dehydrogenase (ubiquinone-8 & 3 protons) (periplasm), EC 1.6.5.3
   4 H+ [cytosol] + Nicotinamide adenine dinucleotide - reduced [cytosol] + Ubiquinone-8 [cytosol] => 3 H+ [periplasm] + Nicotinamide adenine dinucleotide [cytosol] + Ubiquinol-8 [cytosol]
   Genes: (k141_733_584 and k141_733_585 and k141_733_586 and k141_733_587 and k141_733_588 and k141_733_589 and k141_733_591 and k141_733_592 and k141_733_593 and k141_733_594 and k141_733_595) or (k141_733_583 and k141_733_584 and k141_733_585 and k141_733_586 and k141_733_587 and k141_733_588 and k141_733_589 and k141_733_590 and k141_733_591 and k141_733_592 and k141_733_593 and k141_733_594 and k141_733_595)

17. NADH dehydrogenase (ubiquinone-8 )
   H+ + Nicotinamide adenine dinucleotide - reduced + Ubiquinone-8 => Nicotinamide adenine dinucleotide + Ubiquinol-8  (cytosol)
   Genes: k141_338_142 or k141_499_157 or k141_692_178 or k141_692_279 or k141_692_87 or k141_733_583 or (k141_36_7 and k141_733_583 and k141_733_584 and k141_733_585 and k141_733_586 and k141_733_587 and k141_733_588 and k141_733_589 and k141_733_590 and k141_733_591 and k141_733_592 and k141_733_593 and k141_733_594 and k141_733_595) or (k141_692_87 and k141_733_583 and k141_733_584 and k141_733_585 and k141_733_586 and k141_733_587 and k141_733_588 and k141_733_589 and k141_733_590 and k141_733_591 and k141_733_592 and k141_733_593 and k141_733_594 and k141_733_595)

18. NADPH Quinone Reductase (Ubiquinone-8)
   H+ + Nicotinamide adenine dinucleotide phosphate - reduced + Ubiquinone-8 => Nicotinamide adenine dinucleotide phosphate + Ubiquinol-8  (cytosol)
   Genes: k141_667_91 or k141_692_279 or k141_797_251

19. NAD transhydrogenase, EC 1.6.1.1, 1.6.1.2, 1.6.1.3
   Nicotinamide adenine dinucleotide + Nicotinamide adenine dinucleotide phosphate - reduced => Nicotinamide adenine dinucleotide - reduced + Nicotinamide adenine dinucleotide phosphate  (cytosol)
   Genes: k141_36_7 or k141_598_106 or (k141_598_106 and k141_598_107)

20. Nitrate reductase (Ubiquinol-8)
   2 H+ [cytosol] + Nitrate [cytosol] + Ubiquinol-8 [cytosol] => H2O [cytosol] + 2 H+ [extracellular space] + Nitrite [cytosol] + Ubiquinone-8 [cytosol]
   Genes: k141_160_10 or (k141_230_26 and k141_230_27 and k141_230_29)

21. Nitrite Reductase (NADH), EC 1.7.1.15, 1.7.1.4
   5 H+ + 3 Nicotinamide adenine dinucleotide - reduced + Nitrite => 2 H2O + 3 Nicotinamide adenine dinucleotide + Ammonium  (cytosol)
   Genes: k141_287_157 or (k141_287_156 and k141_287_157)

22. Nitrate reductase (Ubiquinol-8) (periplasm)
   2 H+ [cytosol] + Nitrate [cytosol] + Ubiquinol-8 [cytosol] => H2O [cytosol] + 2 H+ [periplasm] + Nitrite [cytosol] + Ubiquinone-8 [cytosol]
   Genes: (k141_160_10 and k141_160_11 and k141_160_12 and k141_160_13) or (k141_230_26 and k141_230_27 and k141_230_28 and k141_230_29)

23. Polyphosphate kinase
   ATP + Phosphate => ADP + Diphosphate  (cytosol)
   Genes: k141_320_88

24. Polyphosphate kinase
   ATP + Diphosphate => ADP + Inorganic triphosphate  (cytosol)
   Genes: k141_320_88

25. Quinol monooxygenase (Ubiquinol-8)
   2 O2 + Ubiquinol-8 => 2 H+ + 2 Superoxide anion + Ubiquinone-8  (cytosol)
   Genes: k141_667_90

26. Succinate dehyrdogenase
   Flavin adenine dinucleotide reduced + Ubiquinone-8 => Flavin adenine dinucleotide oxidized + Ubiquinol-8  (cytosol)
   Genes: k141_338_146 or (k141_760_18 and k141_760_19 and k141_760_20 and k141_760_21)

27. Succinate dehydrogenase (irreversible)
   Ubiquinone-8 + Succinate => Fumarate + Ubiquinol-8  (cytosol)
   Genes: (k141_760_20 and k141_760_21) or (k141_760_18 and k141_760_20 and k141_760_21) or (k141_760_18 and k141_760_19 and k141_760_20 and k141_760_21)

28. Tetrathionate Dehydrogenase ubiquinone 8  periplasm
   Ubiquinol-8 [cytosol] + Tetrathionate [periplasm] => 2 H+ [periplasm] + Ubiquinone-8 [cytosol] + 2 Thiosulfate [periplasm]
   Genes: k141_797_228

29. Thiosulfate Dehydrogenase menaquinone 8  periplasm
   2 H+ [periplasm] + Menaquinol 8 [cytosol] + Thiosulfate [periplasm] => Hydrogen sulfide [periplasm] + 2 H+ [cytosol] + Menaquinone 8 [cytosol] + Sulfite [periplasm]
   Genes: k141_598_37 and k141_598_38 and k141_692_286

30. Formate Dehydrogenase (menaquinone-8) (periplasm)
   Formate [periplasm] + 2 H+ [cytosol] + Menaquinone 8 [cytosol] => CO2 [periplasm] + H+ [periplasm] + Menaquinol 8 [cytosol]
   Genes: (k141_651_41 and k141_651_42) or (k141_230_18 and k141_230_19 and k141_230_20) or (k141_230_20 and k141_651_41 and k141_651_42) or (k141_651_41 and k141_651_42 and k141_651_43)

31. Cytochrome oxidase bd (menaquinol-8: 2 protons) (periplasm)
   2 H+ [cytosol] + Menaquinol 8 [cytosol] + 0.5 O2 [cytosol] => H2O [cytosol] + 2 H+ [periplasm] + Menaquinone 8 [cytosol]
   Genes: (k141_692_202 and k141_692_203) or (k141_760_29 and k141_760_30) or (k141_692_293 and k141_692_294 and k141_760_29 and k141_760_30)

32. Formate Dehydrogenase (menaquinone-8) (periplasm), EC 1.2.2.1
   Formate [periplasm] + 2 H+ [cytosol] + Menaquinone 8 [cytosol] => CO2 [cytosol] + H+ [periplasm] + Menaquinol 8 [cytosol]
   Genes: (k141_230_18 and k141_230_19 and k141_230_20) or (k141_651_41 and k141_651_42 and k141_651_43)

33. Dimethyl sulfoxide reductase (Menaquinol 8) (periplasm)
   Dimethyl sulfoxide [periplasm] + Menaquinol 8 [cytosol] => Dimethyl sulfide [periplasm] + H2O [periplasm] + Menaquinone 8 [cytosol]
   Genes: k141_692_285 or k141_733_185 or (k141_692_285 and k141_692_286) or (k141_733_185 and k141_733_186) or (k141_692_284 and k141_692_285 and k141_692_286) or (k141_598_119 and k141_598_121 and k141_598_122 and k141_692_285)

34. Glycerol-3-phosphate dehydrogenase (menaquinone-8)
   Glycerol 3-phosphate + Menaquinone 8 => Dihydroxyacetone phosphate + Menaquinol 8  (cytosol)
   Genes: k141_287_96 or (k141_733_556 and k141_733_557) or (k141_733_555 and k141_733_556 and k141_733_557)

35. Nitrate reductase (Menaquinol-8)
   2 H+ [cytosol] + Menaquinol 8 [cytosol] + Nitrate [cytosol] => H2O [cytosol] + 2 H+ [extracellular space] + Menaquinone 8 [cytosol] + Nitrite [cytosol]
   Genes: k141_160_10 and k141_230_26 and k141_230_27 and k141_230_29

36. Hydrogenase (menaquinone8: 2 protons) (periplasm)
   Hydrogen [cytosol] + 2 H+ [cytosol] + Menaquinone 8 [cytosol] => 2 H+ [periplasm] + Menaquinol 8 [cytosol]
   Genes: (k141_667_116 and k141_667_119) or (k141_692_208 and k141_692_209) or (k141_692_207 and k141_692_208 and k141_692_209) or (k141_667_116 and k141_667_117 and k141_667_118 and k141_667_119)

37. Nitrate reductase (Menaquinol-8) (periplasm)
   2 H+ [cytosol] + Menaquinol 8 [cytosol] + Nitrate [cytosol] => H2O [cytosol] + 2 H+ [periplasm] + Menaquinone 8 [cytosol] + Nitrite [cytosol]
   Genes: (k141_160_10 and k141_160_11) or (k141_160_10 and k141_160_11 and k141_160_13) or (k141_160_10 and k141_160_11 and k141_160_12 and k141_160_13) or (k141_230_26 and k141_230_27 and k141_230_28 and k141_230_29)

38. L-Lactate dehydrogenase (menaquinone), EC 1.1.2.3
   L-Lactate + Menaquinone 8 => Menaquinol 8 + Pyruvate  (cytosol)
   Genes: k141_499_52 or (k141_361_183 and k141_361_184 and k141_361_185)

39. Quinol monooxygenase (menaquinol 8)
   Menaquinol 8 + 2 O2 => 2 H+ + Menaquinone 8 + 2 Superoxide anion  (cytosol)
   Genes: k141_667_90

40. NADH dehydrogenase (menaquinone-8 & 0 protons)
   H+ + Menaquinone 8 + Nicotinamide adenine dinucleotide - reduced => Menaquinol 8 + Nicotinamide adenine dinucleotide  (cytosol)
   Genes: k141_338_142 or k141_499_157 or k141_692_178 or k141_692_87 or (k141_643_107 and k141_733_583 and k141_733_584 and k141_733_585 and k141_733_586 and k141_733_587 and k141_733_590 and k141_733_591 and k141_733_593 and k141_733_594) or (k141_36_7 and k141_733_583 and k141_733_584 and k141_733_585 and k141_733_586 and k141_733_587 and k141_733_588 and k141_733_589 and k141_733_590 and k141_733_591 and k141_733_592 and k141_733_593 and k141_733_594 and k141_733_595) or (k141_692_87 and k141_733_583 and k141_733_584 and k141_733_585 and k141_733_586 and k141_733_587 and k141_733_588 and k141_733_589 and k141_733_590 and k141_733_591 and k141_733_592 and k141_733_593 and k141_733_594 and k141_733_595)

41. Tetrathionate Dehydrogenase menaquinone 8  periplasm
   Menaquinol 8 [cytosol] + Tetrathionate [periplasm] => 2 H+ [periplasm] + Menaquinone 8 [cytosol] + 2 Thiosulfate [periplasm]
   Genes: k141_797_228

42. NADH dehydrogenase (menaquinone-8 & 3 protons) (periplasm), EC 1.6.5.3
   4 H+ [cytosol] + Menaquinone 8 [cytosol] + Nicotinamide adenine dinucleotide - reduced [cytosol] => 3 H+ [periplasm] + Menaquinol 8 [cytosol] + Nicotinamide adenine dinucleotide [cytosol]
   Genes: (k141_733_584 and k141_733_585 and k141_733_586 and k141_733_587 and k141_733_588 and k141_733_589 and k141_733_591 and k141_733_592 and k141_733_593 and k141_733_594 and k141_733_595) or (k141_733_583 and k141_733_584 and k141_733_585 and k141_733_586 and k141_733_587 and k141_733_588 and k141_733_589 and k141_733_590 and k141_733_591 and k141_733_592 and k141_733_593 and k141_733_594 and k141_733_595)

43. Trimethylamine N-oxide reductase (menaquinol 8) (periplasm)
   H+ [periplasm] + Menaquinol 8 [cytosol] + Trimethylamine N-oxide [periplasm] => H2O [periplasm] + Menaquinone 8 [cytosol] + Trimethylamine [periplasm]
   Genes: k141_733_185 or (k141_692_185 and k141_692_186) or (k141_733_185 and k141_733_186)

44. NADPH Quinone Reductase (Menaquinone-8)
   H+ + Menaquinone 8 + Nicotinamide adenine dinucleotide phosphate - reduced => Menaquinol 8 + Nicotinamide adenine dinucleotide phosphate  (cytosol)
   Genes: k141_667_91 or k141_692_178 or (k141_252_61 and k141_733_590)

45. Thiosulfate Dehydrogenase Demethylmenaquinol 8  periplasm
   2-Demethylmenaquinol 8 [cytosol] + 2 H+ [periplasm] + Thiosulfate [periplasm] => 2-Demethylmenaquinone 8 [cytosol] + Hydrogen sulfide [periplasm] + 2 H+ [cytosol] + Sulfite [periplasm]
   Genes: k141_598_37 and k141_598_38 and k141_692_286

46. Glycerol-3-phosphate dehydrogenase (demethylmenaquinone-8), EC 1.1.99.5
   2-Demethylmenaquinone 8 + Glycerol 3-phosphate => 2-Demethylmenaquinol 8 + Dihydroxyacetone phosphate  (cytosol)
   Genes: (k141_733_556 and k141_733_557) or (k141_733_555 and k141_733_556 and k141_733_557)

47. Dimethyl sulfoxide reductase (Demethylmenaquinol 8) (periplasm)
   2-Demethylmenaquinol 8 [cytosol] + Dimethyl sulfoxide [periplasm] => 2-Demethylmenaquinone 8 [cytosol] + Dimethyl sulfide [periplasm] + H2O [periplasm]
   Genes: k141_692_285 or k141_733_185 or (k141_692_285 and k141_692_286) or (k141_733_185 and k141_733_186) or (k141_692_284 and k141_692_285 and k141_692_286)

48. Hydrogenase (Demethylmenaquinone-8: 2 protons) (periplasm), EC 1.18.99.1
   2-Demethylmenaquinone 8 [cytosol] + Hydrogen [cytosol] + 2 H+ [cytosol] => 2-Demethylmenaquinol 8 [cytosol] + 2 H+ [periplasm]
   Genes: (k141_667_116 and k141_667_119) or (k141_692_208 and k141_692_209) or (k141_692_207 and k141_692_208 and k141_692_209) or (k141_667_116 and k141_667_117 and k141_667_118 and k141_667_119)

49. Tetrathionate Dehydrogenase Demethylmenaquinol 8 periplasm
   2-Demethylmenaquinol 8 [cytosol] + Tetrathionate [periplasm] => 2-Demethylmenaquinone 8 [cytosol] + 2 H+ [periplasm] + 2 Thiosulfate [periplasm]
   Genes: k141_797_228

50. NADH dehydrogenase (demethylmenaquinone-8 & 3 protons) (periplasm), EC 1.6.5.3
   2-Demethylmenaquinone 8 [cytosol] + 4 H+ [cytosol] + Nicotinamide adenine dinucleotide - reduced [cytosol] => 2-Demethylmenaquinol 8 [cytosol] + 3 H+ [periplasm] + Nicotinamide adenine dinucleotide [cytosol]
   Genes: (k141_733_584 and k141_733_585 and k141_733_586 and k141_733_587 and k141_733_588 and k141_733_589 and k141_733_591 and k141_733_592 and k141_733_593 and k141_733_594 and k141_733_595) or (k141_733_583 and k141_733_584 and k141_733_585 and k141_733_586 and k141_733_587 and k141_733_588 and k141_733_589 and k141_733_590 and k141_733_591 and k141_733_592 and k141_733_593 and k141_733_594 and k141_733_595)

51. Trimethylamine N-oxide reductase (demethylmenaquinol 8) (periplasm)
   2-Demethylmenaquinol 8 [cytosol] + H+ [periplasm] + Trimethylamine N-oxide [periplasm] => 2-Demethylmenaquinone 8 [cytosol] + H2O [periplasm] + Trimethylamine [periplasm]
   Genes: k141_733_185 or (k141_692_185 and k141_692_186) or (k141_733_185 and k141_733_186)

52. NADH dehydrogenase (demethylmenaquinone-8 & 0 protons)
   2-Demethylmenaquinone 8 + H+ + Nicotinamide adenine dinucleotide - reduced => 2-Demethylmenaquinol 8 + Nicotinamide adenine dinucleotide  (cytosol)
   Genes: k141_338_142 or k141_499_157 or k141_692_178 or k141_692_87 or (k141_643_107 and k141_733_583 and k141_733_584 and k141_733_585 and k141_733_586 and k141_733_587 and k141_733_590 and k141_733_591 and k141_733_593 and k141_733_594) or (k141_36_7 and k141_733_583 and k141_733_584 and k141_733_585 and k141_733_586 and k141_733_587 and k141_733_588 and k141_733_589 and k141_733_590 and k141_733_591 and k141_733_592 and k141_733_593 and k141_733_594 and k141_733_595) or (k141_692_87 and k141_733_583 and k141_733_584 and k141_733_585 and k141_733_586 and k141_733_587 and k141_733_588 and k141_733_589 and k141_733_590 and k141_733_591 and k141_733_592 and k141_733_593 and k141_733_594 and k141_733_595)

53. NADPH Quinone Reductase (2-Demethylmenaquinone-8)
   2-Demethylmenaquinone 8 + H+ + Nicotinamide adenine dinucleotide phosphate - reduced => 2-Demethylmenaquinol 8 + Nicotinamide adenine dinucleotide phosphate  (cytosol)
   Genes: k141_667_91

54. Thiosulfate Dehydrogenase ubiquinone 8  periplasm
   2 H+ [periplasm] + Ubiquinol-8 [cytosol] + Thiosulfate [periplasm] => Hydrogen sulfide [periplasm] + 2 H+ [cytosol] + Ubiquinone-8 [cytosol] + Sulfite [periplasm]
   Genes: k141_598_37 and k141_598_38 and k141_692_286

55. NAD(P) transhydrogenase, EC 1.6.1.1
   2 H+ [extracellular space] + Nicotinamide adenine dinucleotide - reduced [cytosol] + Nicotinamide adenine dinucleotide phosphate [cytosol] => 2 H+ [cytosol] + Nicotinamide adenine dinucleotide [cytosol] + Nicotinamide adenine dinucleotide phosphate - reduced [cytosol]
   Genes: k141_36_7

56. NAD(P) transhydrogenase (periplasm), EC 1.6.1.1
   2 H+ [periplasm] + Nicotinamide adenine dinucleotide - reduced [cytosol] + Nicotinamide adenine dinucleotide phosphate [cytosol] => 2 H+ [cytosol] + Nicotinamide adenine dinucleotide [cytosol] + Nicotinamide adenine dinucleotide phosphate - reduced [cytosol]
   Genes: k141_36_7 or (k141_598_106 and k141_598_107)

57. Thioredoxin reductase (NADPH), EC 1.6.4.5, 1.8.1.9
   H+ + Nicotinamide adenine dinucleotide phosphate - reduced + Oxidized thioredoxin => Nicotinamide adenine dinucleotide phosphate + Reduced thioredoxin  (cytosol)
   Genes: k141_287_22 or k141_320_6 or k141_361_5 or k141_476_56 or k141_65_7 or k141_692_292 or (k141_287_22 and k141_65_7) or (k141_320_6 and k141_692_292) or (k141_65_7 and k141_692_292)

58. Trithionate Reductase
   Ubiquinol-8 [cytosol] + Trithionate [extracellular space] => 4 H+ [cytosol] + Ubiquinone-8 [cytosol] + Sulfite [extracellular space] + Thiosulfate [extracellular space]
   Genes: k141_797_228

59. Crotonobetainyl-CoA: carnitine CoA transferase, EC 2.8.3.21
   L-Carnitine + Crotonobetainyl-CoA <=> L-Carnitinyl-CoA + Crotonobetaine  (cytosol)
   Genes: k141_338_150

60. Carnityl-CoA dehydratse, EC 4.2.1.149
   L-Carnitinyl-CoA <=> Crotonobetainyl-CoA + H2O  (cytosol)
   Genes: k141_338_152

Genes: k141_499_179, k141_499_180, k141_499_181, k141_499_182, k141_499_183, k141_499_184, k141_499_185, k141_499_186, k141_499_187, k141_797_42, k141_338_150, k141_338_152, k141_361_66, k141_361_67, k141_760_30, k141_692_293, k141_361_65, k141_361_68, k141_361_69, k141_692_203, k141_760_29, k141_692_202, k141_692_294, k141_760_31, k141_692_285, k141_733_185, k141_692_286, k141_733_186, k141_692_284, k141_598_119, k141_598_121, k141_598_122, k141_651_41, k141_651_42, k141_230_18, k141_230_19, k141_230_20, k141_651_43, k141_287_96, k141_733_556, k141_733_557, k141_733_555, k141_338_69, k141_692_384, k141_667_116, k141_667_119, k141_692_208, k141_692_209, k141_692_207, k141_667_117, k141_667_118, k141_320_102, k141_643_102, k141_643_103, k141_643_104, k141_643_106, k141_643_107, k141_643_105, k141_733_450, k141_667_141, k141_667_142, k141_667_143, k141_499_52, k141_361_183, k141_361_184, k141_361_185, k141_338_142, k141_499_157, k141_692_178, k141_692_87, k141_733_583, k141_733_584, k141_733_585, k141_733_586, k141_733_587, k141_733_590, k141_733_591, k141_733_593, k141_733_594, k141_36_7, k141_733_588, k141_733_589, k141_733_592, k141_733_595, k141_692_279, k141_667_91, k141_797_251, k141_252_61, k141_598_106, k141_598_107, k141_160_10, k141_230_26, k141_230_27, k141_230_29, k141_160_11, k141_160_12, k141_160_13, k141_230_28, k141_287_157, k141_287_156, k141_692_309, k141_320_88, k141_667_90, k141_338_146, k141_760_18, k141_760_19, k141_760_20, k141_760_21, k141_797_228, k141_692_185, k141_692_186, k141_287_22, k141_320_6, k141_361_5, k141_476_56, k141_65_7, k141_692_292, k141_598_37, k141_598_38